One subsystem of Clostridium acetobutylicum ATCC 824 (jmcamza/biotech-strains-gems), a genome-scale metabolic model of Clostridium acetobutylicum ATCC 824: 3 reactions and 1 gene.
The model file names no subsystems; reactions are grouped by the subsystem or pathway that their identifiers have in BiGG, VMH, KEGG or MetaCyc, so a group may be only a fragment of its pathway.

- Crotonoyl-CoA + H+ + Nicotinamide adenine dinucleotide - reduced → Butanoyl-CoA + Nicotinamide adenine dinucleotide in the cytosol. Acyl-CoA dehydrogenase (butanoyl-CoA) (EC 1.3.99.2), encoded by NP_349317.1.
- H+ + Trans-Hex-2-enoyl-CoA + Nicotinamide adenine dinucleotide - reduced → Hexanoyl-CoA (n-C6:0CoA) + Nicotinamide adenine dinucleotide in the cytosol. Acyl-CoA dehydrogenase (hexanoyl-CoA) (EC 1.3.1.44), encoded by NP_349317.1.
- ATP + Coenzyme A + Octadecanoate (n-C18:0) → AMP + Diphosphate + Stearyl CoA n C180CoA in the cytosol. Fatty acid  CoA ligase  octadecanoate (EC 6.2.1.3), no gene assigned.

Subsystem: Fatty Acid Degradation